Biotin metabolism in Peptoniphilus harei ERR2221371
Subsystem of AGORA2 Peptoniphilus harei ERR2221371, a genome-scale metabolic model of Peptoniphilus harei ERR2221371, version 2.01. It holds 4 reactions and 6 genes.
Reactions are grouped by the subsystem they have in other AGORA2 strains.

1. adenosylmethionine-8-amino-7-oxononanoate transaminase, EC 2.6.1.62
   8-Amino-7-oxononanoate + S-Adenosyl-L-methionine <-> S-Adenosyl-4-methylthio-2-oxobutanoate + 7,8-Diaminononanoate  (cytoplasm)
   Genes: ERR2221371.contigs.RAST.CDS.471

2. dethiobiotin synthase, EC 6.3.3.3
   ATP + CO2 + 7,8-Diaminononanoate -> ADP + Dethiobiotin + 3 H+ + phosphate  (cytoplasm)
   Genes: ERR2221371.contigs.RAST.CDS.472

3. Biotin synthase, EC 2.8.1.6
   S-Adenosyl-L-methionine + Dethiobiotin + Sulfur -> Biotin + 5-Deoxyadenosine + H+ + L-methionine  (cytoplasm)
   Genes: ERR2221371.contigs.RAST.CDS.442

4. biotin-carboxyl-carrier-protein:carbon-dioxide ligase (ADP-forming)
   Holocarboxylase (biotin covalent bound to Lys residue of apoC) + ATP + Bicarbonate -> ADP + Carboxybiotin-carboxyl-carrier protein + H+ + phosphate  (cytoplasm)
   Genes: ERR2221371.contigs.RAST.CDS.483 and ERR2221371.contigs.RAST.CDS.2080 and unknown gene and ERR2221371.contigs.RAST.CDS.2079